Fatty Acid Degradation in Actinobacillus pleuropneumoniae serovar 5b str. L20
Subsystem of KBase model GCF_000015885.1, a genome-scale metabolic model of Actinobacillus pleuropneumoniae serovar 5b str. L20. It holds 4 reactions and 2 genes.
The model file names no subsystems; reactions are grouped by the subsystem or pathway that their identifiers have in BiGG, VMH, KEGG or MetaCyc, so a group may be only a fragment of its pathway.

- NAD + (S)-3-Hydroxybutyryl-CoA <=> NADH + H+ + Acetoacetyl-CoA in the cytosol. (S)-3-Hydroxybutanoyl-CoA:NAD+ oxidoreductase (EC 1.1.1.211, 1.1.1.35), encoded by APL_RS04635.
- 2 Acetyl-CoA <=> CoA + Acetoacetyl-CoA in the cytosol. Acetyl-CoA:acetyl-CoA C-acetyltransferase (EC 2.3.1.9), encoded by APL_RS04630 or APL_RS04630.
- (S)-3-Hydroxybutyryl-CoA <=> (R)-3-Hydroxybutanoyl-CoA in the cytosol. (S)-3-Hydroxybutanoyl-CoA 3-epimerase (EC 5.1.2.3), encoded by APL_RS04635.
- (S)-3-Hydroxybutyryl-CoA <=> H2O + Crotonyl-CoA in the cytosol. (S)-3-Hydroxybutanoyl-CoA hydro-lyase (EC 4.2.1.-, 4.2.1.17, 4.2.1.55), encoded by APL_RS04635.

Genes: APL_RS04635, APL_RS04630